699036.5 (emmamglass/PATHGENN): Lysine biosynthesis
Organism: Clostridioides difficile CF5
12 reactions and 38 genes.
The model file names no subsystems; reactions are grouped by the subsystem or pathway that their identifiers have in BiGG, VMH, KEGG or MetaCyc, so a group may be only a fragment of its pathway.
The model names genes by KEGG entries, such as pub:SAR11_0462. These are probably homologs, not this organism's own genes.

- N-Succinyl-L-2,6-diaminopimelate + H2O ⇌ Succinate + LL-2,6-Diaminopimelate in the cytosol. N-Succinyl-LL-2,6-diaminoheptanedioate amidohydrolase (EC 3.5.1.18), encoded by pub:SAR11_0462 or bsj:UP17_02535 or cdc:CD196_1852 or puf:UFO1_1051 or pdc:CDIF630_00257 or cdf:CD630_02910 or tli:Tlie_0019 or jeh:EJN90_09380 or rul:UC8_11290 or lacy:A4V08_35160.
- LL-2,6-Diaminopimelate ⇌ meso-2,6-Diaminopimelate in the cytosol. DAPE (EC 5.1.1.7), encoded by cdc:CD196_2430.
- UDP-N-acetylmuramoyl-L-alanyl-D-glutamate + ATP + meso-2,6-Diaminopimelate → UDP-N-acetylmuramoyl-L-alanyl-D-gamma-glutamyl-meso-2-6-diaminopimelate + ADP + Phosphate + H+ in the cytosol. Udp-N-Acetylmuramoyl-L-Alanyl-D-Glutamate:(L)-Meso-2,6-Diaminoheptanedioate Gamma-Ligase (Adp-Forming) (EC 6.3.2.13), encoded by smur:BWP33_05770 or cdc:CD196_2505.
- Ala-Ala + UDP-N-acetylmuramoyl-L-alanyl-D-gamma-glutamyl-meso-2-6-diaminopimelate + ATP ⇌ UDP-N-acetylmuramoyl-L-alanyl-D-glutamyl-6-carboxy-L-lysyl-D-alanyl- D-alanine + ADP + Phosphate + H+ in the cytosol. UDP-N-acetylmuramoyl-L-alanyl-D-glutamyl-meso-2,6-diaminopimeloyl-D-alanyl-D-alanine synthetase (EC 6.3.2.10, 6.3.2.15), encoded by cdf:CD630_26550 or halk:CUU95_12670 or thu:AC731_011185 or dsf:UWK_01734.
- H+ + meso-2,6-Diaminopimelate → L-Lysine + CO2 in the cytosol. DAP-decarboxylase (EC 4.1.1.20), encoded by cdc:CD196_1917 or cdf:CD630_18080 or caer:CSV91_01285.
- N-acetyl-LL-2,6-diaminopimelate + H2O ⇌ LL-2,6-Diaminopimelate + Acetate in the cytosol. N6-Acetyl-LL-2,6-diaminoheptanedioate amidohydrolase (EC 3.5.1.47), encoded by cdf:CD630_32210 or mpz:Marpi_0578.
- H2O + Acetyl-CoA + 2-Oxoglutarate → Homocitrate + CoA + H+ in the cytosol. Homocitrate Synthase (EC 2.3.3.14, 4.1.3.21), encoded by cdc:CD196_0781.
- L-2-Aminoadipate + 2-Oxoglutarate ⇌ 2-Oxoadipate + L-Glutamate in the cytosol. 2-Aminoadipic Aminotransferase (EC 2.6.1.39), encoded by roc:HF520_02675 or pdc:CDIF630_02666 or cdf:CD630_36640 or dgi:Desgi_0526 or meg:DKB62_08340 or cad:Curi_c14420 or dai:Desaci_2415 or aoe:Clos_1183 or mas:Mahau_2250 or cck:Ccar_08480 or cdrk:B9W14_12950.
- 2-Oxoglutarate + N-Succinyl-L-2,6-diaminopimelate ⇌ L-Glutamate + N-Succinyl-L-2-amino-6-oxopimelate in the cytosol. N-Succinyl-L-2,6-Diaminoheptanedioate:2-Oxoglutarate Amino-Transferase (EC 2.6.1.17), encoded by cdc:CD196_1901.
- tetrahydrodipicolinate + H2O + Succinyl-CoA ⇌ N-Succinyl-L-2-amino-6-oxopimelate + CoA in the cytosol. Succinyl-Coa:2,3,4,5-Tetrahydropyridine-2,6-Dicarboxylate N-Succinyltransferase (EC 2.3.1.117), encoded by cdf:CD630_32270.
- NAD + tetrahydrodipicolinate ⇌ Dihydrodipicolinate + NADH + H+ in the cytosol. (S)-2,3,4,5-tetrahydropyridine-2,6-dicarboxylate:NAD(P)+ oxidoreductase (EC 1.3.1.26), encoded by cdf:CD630_32290 or cdf:CD630_32260.
- NADP + tetrahydrodipicolinate ⇌ NADPH + H+ + Dihydrodipicolinate in the cytosol. (S)-2,3,4,5-tetrahydropyridine-2,6-dicarboxylate:NAD(P)+ oxidoreductase (EC 1.3.1.26), encoded by cdf:CD630_32290 or cdf:CD630_32260.

Genes: pub:SAR11_0462, bsj:UP17_02535, cdc:CD196_1852, puf:UFO1_1051, pdc:CDIF630_00257, cdf:CD630_02910, tli:Tlie_0019, jeh:EJN90_09380, rul:UC8_11290, lacy:A4V08_35160, cdf:CD630_26550, halk:CUU95_12670, thu:AC731_011185, dsf:UWK_01734, cdc:CD196_2430, smur:BWP33_05770, cdc:CD196_2505, cdc:CD196_1917, cdf:CD630_18080, caer:CSV91_01285, cdc:CD196_0781, roc:HF520_02675, pdc:CDIF630_02666, cdf:CD630_36640, dgi:Desgi_0526, meg:DKB62_08340, cad:Curi_c14420, dai:Desaci_2415, aoe:Clos_1183, mas:Mahau_2250, cck:Ccar_08480, cdrk:B9W14_12950, cdf:CD630_32210, mpz:Marpi_0578, cdf:CD630_32270, cdf:CD630_32290, cdf:CD630_32260, cdc:CD196_1901